AGORA2 Escherichia coli MP021552 7: Glutamate metabolism
Organism: Escherichia coli MP021552 7
13 reactions and 22 genes.

1. D-Glutamate hydro-lyase (cyclizing)
   D-Glutamate ⇌ 5-Oxo-D-proline + Water  (cytosol)
   Genes: ECMP0215527_RS17945

2. glutamate racemase, EC 5.1.1.3
   D-Glutamate ⇌ L-glutamate  (cytosol)
   Genes: 1116132.3.5065.peg

3. 4-aminobutyrate transaminase, EC 2.6.1.19
   4-Aminobutanoate + 2-Oxoglutarate ⇌ L-glutamate + Succinic semialdehyde  (cytosol)
   Genes: ECMP0215527_RS11250 or ECMP0215527_RS18140

4. L-Alanine Transaminase, EC 2.6.1.2
   2-Oxoglutarate + L-alanine ⇌ L-glutamate + Pyruvate  (cytosol)
   Genes: 1116132.3.3225.peg

5. ATP:L-glutamate 1-phosphotransferase
   ATP + L-glutamate + proton ⇌ ADP + L-Glutamyl 1-phosphate  (cytosol)
   Genes: WP_000111269.1 or ECMP0215527_RS19590

6. Glutamine Synthetase, EC 6.3.1.2
   ATP + L-glutamate + Ammonium → ADP + L-glutamine + proton + hydrogenphosphate  (cytosol)
   Genes: 1116132.3.4955_18.peg

7. glutaminase, EC 1.4.1.13, 1.4.7.1, 3.5.1.2, 3.5.1.38, 4.3.3.6, 6.3.4.2, 6.3.5.2, 6.3.5.4, 6.3.5.5
   L-glutamine + Water → L-glutamate + Ammonium  (cytosol)
   Genes: 1116132.3.1133.peg or 1116132.3.2416.peg

8. Glutamate Decarboxylase, EC 4.1.1.15
   L-glutamate + proton → 4-Aminobutanoate + Carbon dioxide  (cytosol)
   Genes: ECMP0215527_RS23145 or (WP_001295380.1 or WP_001680025.1)

9. glutamate dehydrogenase (NADP), EC 1.4.1.4
   L-glutamate + Water + Nicotinamide adenine dinucleotide phosphate ⇌ 2-Oxoglutarate + proton + Nicotinamide adenine dinucleotide phosphate - reduced + Ammonium  (cytosol)
   Genes: 1116132.3.2660_8.peg

10. L-Glutamate:NADP+ oxidoreductase (transaminating), EC 1.4.1.13
   2 L-glutamate + Nicotinamide adenine dinucleotide phosphate ⇌ 2-Oxoglutarate + L-glutamine + proton + Nicotinamide adenine dinucleotide phosphate - reduced  (cytosol)
   Genes: ECMP0215527_RS21465 and (ECMP0215527_RS18005 or ECMP0215527_RS21470)

11. glutamate synthase (NADH2), EC 1.4.1.13
   2-Oxoglutarate + L-glutamine + proton + Nicotinamide adenine dinucleotide - reduced → 2 L-glutamate + Nicotinamide adenine dinucleotide  (cytosol)
   Genes: 1116132.3.3402_2.peg or 1116132.3.3824_2.peg or 1116132.3.4249_1.peg or 1116132.3.4250_2.peg

12. 1-pyrroline-5-carboxylate dehydrogenase, EC 1.5.1.12
   1-Pyrroline-5-carboxylate + 2 Water + Nicotinamide adenine dinucleotide → L-glutamate + proton + Nicotinamide adenine dinucleotide - reduced  (cytosol)
   Genes: ECMP0215527_RS09000

13. 1-pyrroline-5-carboxylate dehydrogenase, EC 1.5.1.12
   L-Glutamate 5-semialdehyde + Water + Nicotinamide adenine dinucleotide → L-glutamate + 2 proton + Nicotinamide adenine dinucleotide - reduced  (cytosol)
   Genes: ECMP0215527_RS09000